EMBL GEMs Brevibacillus borstelensis AK1: Inorganic Ion Transport and Metabolism
Organism: Brevibacillus borstelensis AK1
31 reactions and 16 genes.
The model file names no subsystems; reactions are grouped by the subsystem or pathway that their identifiers have in BiGG, VMH, KEGG or MetaCyc, so a group may be only a fragment of its pathway.

1. Arsenate reductase, EC 1.20.4.1
   Arsenate + 2 Reduced glutathione -> Arsenite + Oxidized glutathione + H2O  (cytosol)
   Genes: WP_003391378.1

2. Calcium (Ca+2) transport out via proton antiport (periplasm)
   Calcium [cytosol] + H+ [periplasm] -> H+ [cytosol] + Calcium [periplasm]
   Genes: WP_003387332.1

3. Chloride transport out via proton antiport (2:1) (periplasm)
   H+ [cytosol] + 2 Chloride [periplasm] -> 2 Chloride [cytosol] + H+ [periplasm]
   Genes: ccpN

4. Cuprous Oxidase (Cu+1), EC 1.16.3
   4 Cu+ + 4 H+ + O2 -> 4 Cu2+ + 2 H2O  (periplasm)
   Genes: WP_003386914.1

5. Copper transport in via permease (no H+)
   Cu2+ [periplasm] -> Cu2+ [cytosol]
   Genes: ACPT9H_RS19025 or ACPT9H_RS05040

6. FMNH2-dependent monooxygenase, EC 1.14.14.5
   Reduced FMN + Isethionic acid + O2 -> FMN + Glycolaldehyde + H+ + H2O + Sulfite  (cytosol)
   Genes: ACPT9H_RS13185

7. FMNH2-dependent monooxygenase (methanesulfonate), EC 1.14.14.5
   Reduced FMN + Methanesulfonate + O2 -> Formaldehyde + FMN + H+ + H2O + Sulfite  (cytosol)
   Genes: ACPT9H_RS13185

8. FMNH2-dependent monooxygenase (ethanesulfonate)
   Ethanesulfonate + Reduced FMN + O2 -> Acetaldehyde + FMN + H+ + H2O + Sulfite  (cytosol)
   Genes: ACPT9H_RS13185

9. FMNH2-dependent monooxygenase (butanesulfonate), EC 1.14.14.5
   Butanesulfonate + Reduced FMN + O2 -> Butanal + FMN + H+ + H2O + Sulfite  (cytosol)
   Genes: ACPT9H_RS13185

10. FMNH2-dependent monooxygenase (sulfoacetate)
   Reduced FMN + O2 + Sulfoacetate -> FMN + Glyoxylate + H+ + H2O + Sulfite  (cytosol)
   Genes: ACPT9H_RS13185

11. Iron (II) transport via ABC system (periplasm)
   ATP [cytosol] + H2O [cytosol] + Fe2+ [periplasm] -> ADP [cytosol] + Fe2+ [cytosol] + H+ [cytosol] + Phosphate [cytosol]
   Genes: ACPT9H_RS04390

12. Iron (+2) transport in via permease (no H+)
   Fe2+ [periplasm] -> Fe2+ [cytosol]
   Genes: ACPT9H_RS19025 or ACPT9H_RS05040

13. Ferroxidase, EC 1.16.3.1
   4 Fe2+ + 4 H+ + O2 -> 4 Fe3+ + 2 H2O  (periplasm)
   Genes: WP_003386914.1

14. Potassium transport out via proton antiport (periplasm)
   Potassium [cytosol] + H+ [periplasm] -> H+ [cytosol] + Potassium [periplasm]
   Genes: ACPT9H_RS22275

15. Magnesium (Mg+2) ABC transporter (ubtake, periplasm), EC 3.6.3.2
   ATP [cytosol] + H2O [cytosol] + Magnesium [periplasm] -> ADP [cytosol] + H+ [cytosol] + Magnesium [cytosol] + Phosphate [cytosol]
   Genes: WP_003388852.1

16. Molybdate transport via ABC system (periplasm), EC 3.6.3.29
   ATP [cytosol] + H2O [cytosol] + Molybdate [periplasm] -> ADP [cytosol] + H+ [cytosol] + Molybdate [cytosol] + Phosphate [cytosol]
   Genes: WP_003386989.1 and cysW and cysT and ACPT9H_RS12470

17. Nitrious oxide transport (diffusion)
   Nitrous oxide [periplasm] <-> Nitrous oxide [cytosol]
   Genes: none (spontaneous)

18. Sodium transport out via proton antiport (cytoplasm to periplasm)
   Sodium [cytosol] + H+ [periplasm] -> H+ [cytosol] + Sodium [periplasm]
   Genes: ACPT9H_RS22275

19. Ammonia reversible transport (periplasm)
   Ammonium [periplasm] <-> Ammonium [cytosol]
   Genes: none (spontaneous)

20. Nickle (Ni+2) transport out via proton antiport (periplasm)
   Nickel [cytosol] + H+ [periplasm] -> H+ [cytosol] + Nickel [periplasm]
   Genes: WP_003388023.1 or WP_085974964.1

21. O2 transport via diffusion (periplasm)
   O2 [periplasm] <-> O2 [cytosol]
   Genes: none (spontaneous)

22. Sulfate transport via ABC system (periplasm), EC 3.6.3.25
   ATP [cytosol] + H2O [cytosol] + Sulfate [periplasm] -> ADP [cytosol] + H+ [cytosol] + Phosphate [cytosol] + Sulfate [cytosol]
   Genes: WP_003386989.1 and cysW and cysT and ACPT9H_RS12470

23. Thiosulfate transport via ABC system (periplasm), EC 3.6.3.25
   ATP [cytosol] + H2O [cytosol] + Thiosulfate [periplasm] -> ADP [cytosol] + H+ [cytosol] + Phosphate [cytosol] + Thiosulfate [cytosol]
   Genes: WP_003386989.1 and cysW and cysT and ACPT9H_RS12470

24. Cadmium (Cd+2) transport out via proton antiport (periplasm)
   Cadmium [cytosol] + H+ [periplasm] -> H+ [cytosol] + Cadmium [periplasm]
   Genes: WP_003388023.1 or WP_085974964.1

25. Cadmium (+2) transport in via permease (no H+)
   Cadmium [periplasm] -> Cadmium [cytosol]
   Genes: ACPT9H_RS19025 or ACPT9H_RS05040

26. Cobalt (Co+2) transport out via proton antiport (periplasm)
   Co2+ [cytosol] + H+ [periplasm] -> H+ [cytosol] + Co2+ [periplasm]
   Genes: WP_003388023.1 or WP_085974964.1

27. Cobalt transport in via permease (no H+)
   Co2+ [periplasm] -> Co2+ [cytosol]
   Genes: ACPT9H_RS19025 or ACPT9H_RS05040

28. Manganese (Mn+2) transport out via proton antiport (periplasm)
   Mn2+ [cytosol] + H+ [periplasm] -> H+ [cytosol] + Mn2+ [periplasm]
   Genes: WP_003388023.1 or WP_085974964.1

29. Manganese transport in via permease (no H+)
   Mn2+ [periplasm] -> Mn2+ [cytosol]
   Genes: ACPT9H_RS19025 or ACPT9H_RS05040

30. Zinc (Zn+2) transport out via proton antiport (periplasm)
   Zinc [cytosol] + H+ [periplasm] -> H+ [cytosol] + Zinc [periplasm]
   Genes: WP_003388023.1 or WP_085974964.1

31. Zinc transport in via permease (no H+)
   Zinc [periplasm] -> Zinc [cytosol]
   Genes: ACPT9H_RS19025 or ACPT9H_RS05040

Genes: WP_003391378.1, WP_003387332.1, WP_003388023.1, WP_085974964.1, ACPT9H_RS19025, ACPT9H_RS05040, ccpN, WP_003386914.1, ACPT9H_RS13185, ACPT9H_RS04390, ACPT9H_RS22275, WP_003388852.1, WP_003386989.1, cysW, cysT, ACPT9H_RS12470